One subsystem of protein (wtscott31/megasphaera-mjr8396c-gem), a genome-scale metabolic model of an organism or community that the file does not name: 5 reactions and 2 genes.

- H2O + two linked disacharide pentapeptide murein units (uncrosslinked, middle of chain) ⇌ D-Alanine + two linked disacharide pentapeptide and tetrapeptide murein units (uncrosslinked, middle of chain) in the cytosol. murein D,D-carboxypeptidase (murein5p5p) (periplasm) (EC 3.4.16.4), encoded by WP_011742592.1 or WP_038443925.1.
- D-Alanine + two disacharide linked murein units, tetrapeptide corsslinked tetrapeptide (A2pm->D-ala) (middle of chain) → H2O + two disacharide linked murein units, pentapeptide crosslinked tetrapeptide (A2pm->D-ala) (middle of chain) in the cytosol. murein D,D-carboxypeptidase (murein5px4p) (periplasm) (EC 3.4.16.4), encoded by WP_011742592.1 or WP_038443925.1.
- D-Alanine + three disacharide linked murein units (tetrapeptide crosslinked tetrapeptide (A2pm->D-ala) & tetrapeptide corsslinked tetrapeptide (A2pm->D-ala)) (middle of chain) → H2O + three disacharide linked murein units (pentapeptide crosslinked tetrapeptide (A2pm->D-ala) tetrapeptide corsslinked tetrapeptide (A2pm->D-ala)) (middle of chain) in the cytosol. murein D,D-carboxypeptidase (murein5px4px4p) (periplasm) (EC 3.4.16.4), encoded by WP_011742592.1 or WP_038443925.1.
- H2O + two linked disacharide pentapeptide and tetrapeptide murein units (uncrosslinked, middle of chain) ⇌ D-Alanine + two linked disacharide tetrapeptide murein units (uncrosslinked, middle of chain) in the cytosol. murein D,D-carboxypeptidase (murein5p4p) (periplasm) (EC 3.4.16.4), encoded by WP_011742592.1 or WP_038443925.1.
- H2O + two linked disacharide pentapeptide and tripeptide murein units (uncrosslinked, middle of chain) ⇌ D-Alanine + two linked disacharide tetrapeptide and tripeptide murein units (uncrosslinked, middle of chain) in the cytosol. murein D,D-carboxypeptidase (murein5p3p) (periplasm) (EC 3.4.16.4), encoded by WP_011742592.1 or WP_038443925.1.

Subsystem: peptidoglycan maturation (meso-diaminopimelate containing)